One subsystem of AGORA2 Clostridiaceae nov ERR2221331, a genome-scale metabolic model of Clostridiaceae nov ERR2221331, version 2.01: 3 reactions and 8 genes.

reaction | equation | compartment | EC | gene rule | PMID
Alanyl Aminopeptidase (Cys-Gly) | L-cysteinylglycine + H2O -> L-cysteine + Glycine | cytosol | 3.4.11.1, 3.4.11.2, 3.4.11.23, 3.4.13.-, 3.4.13.18 | (ERR2221331.contigs.RAST.CDS.2653 or ERR2221331.contigs.RAST.CDS.1455) or (ERR2221331.contigs.RAST.CDS.715 or ERR2221331.contigs.RAST.CDS.3912) or ERR2221331.contigs.RAST.CDS.357 or ERR2221331.contigs.RAST.CDS.4539 | -
Gamma-Glutamylcysteine Synthetase | ATP + L-cysteine + L-glutamate -> ADP + gamma-L-Glutamyl-L-cysteine + H+ + phosphate | cytosol | 6.3.2.2 | ERR2221331.contigs.RAST.CDS.4499 or ERR2221331.contigs.RAST.CDS.2476 | -
Glutathione Synthetase | ATP + gamma-L-Glutamyl-L-cysteine + Glycine -> ADP + Reduced glutathione + H+ + phosphate | cytosol | 6.3.2.3 | ERR2221331.contigs.RAST.CDS.4499 or ERR2221331.contigs.RAST.CDS.2476 | -

Genes: ERR2221331.contigs.RAST.CDS.2653, ERR2221331.contigs.RAST.CDS.1455, ERR2221331.contigs.RAST.CDS.715, ERR2221331.contigs.RAST.CDS.3912, ERR2221331.contigs.RAST.CDS.357, ERR2221331.contigs.RAST.CDS.4539, ERR2221331.contigs.RAST.CDS.4499, ERR2221331.contigs.RAST.CDS.2476

Subsystem: Glutathione metabolism